A KEGG organism pathway
Organism: Aeromonas salmonicida O23A (Prokaryotes > Bacteria > other Gammaproteobacteria > Aeromonas)
Projected from a reference pathway through KEGG orthologs, so not all of it need apply to this organism.

## Reactions
  Propenoyl-CoA <=> 3-Hydroxypropionyl-CoA. 3-Hydroxypropionyl-CoA <=> Propenoyl-CoA + H2O (R03045, EC 4.2.1.17). Catalysed by 3-hydroxyacyl-CoA dehydrogenase / enoyl-CoA hydratase / 3-hydroxybutyryl-CoA epimerase: O23A_p1313; 3-hydroxyacyl-CoA dehydrogenase / enoyl-CoA hydratase / 3-hydroxybutyryl-CoA epimerase / enoyl-CoA isomerase: O23A_p3753.
  3-Oxopropanoate => Acetyl-CoA. 3-Oxopropanoate + CoA + NAD+ <=> Acetyl-CoA + CO2 + NADH + H+ (R00705, EC 1.2.1.18, 1.2.1.27). Catalysed by malonate-semialdehyde dehydrogenase (acetylating) / methylmalonate-semialdehyde dehydrogenase: O23A_p1221, O23A_p3464.
  3-Oxopropanoate => Acetyl-CoA. 3-Oxopropanoate + CoA + NADP+ <=> Acetyl-CoA + CO2 + NADPH + H+ (R00706, EC 1.2.1.18). Catalysed by malonate-semialdehyde dehydrogenase (acetylating) / methylmalonate-semialdehyde dehydrogenase: O23A_p1221, O23A_p3464.
  Oxaloacetate + Propanoyl-CoA <=> 2-Methylcitrate. 2-Methylcitrate + CoA <=> Propanoyl-CoA + Oxaloacetate + H2O (R00931, EC 2.3.3.5). Catalysed by 2-methylcitrate synthase: O23A_p1420.
  2-Methylcitrate => (Z)-But-2-ene-1,2,3-tricarboxylate. 2-Methylcitrate <=> (Z)-But-2-ene-1,2,3-tricarboxylate + H2O (R04424, EC 4.2.1.79). Catalysed by 2-methylcitrate dehydratase: O23A_p1419.
  (Z)-But-2-ene-1,2,3-tricarboxylate <=> (2S,3R)-3-Hydroxybutane-1,2,3-tricarboxylate. (2S,3R)-3-Hydroxybutane-1,2,3-tricarboxylate <=> (Z)-But-2-ene-1,2,3-tricarboxylate + H2O (R04425, EC 4.2.1.99). Catalysed by aconitate hydratase 2 / 2-methylisocitrate dehydratase: O23A_p3205.
  (2S,3R)-3-Hydroxybutane-1,2,3-tricarboxylate <=> Succinate. (2S,3R)-3-Hydroxybutane-1,2,3-tricarboxylate <=> Pyruvate + Succinate (R00409, EC 4.1.3.30). Catalysed by isocitrate/methylisocitrate lyase: O23A_p0728; methylisocitrate lyase: O23A_p1421.
  Propanoyl-CoA <=> Propionyladenylate. Propionyladenylate + CoA <=> AMP + Propanoyl-CoA (R00926, EC 6.2.1.1). Catalysed by acetyl-CoA synthetase: O23A_p0140.
  Propionyladenylate <=> Propanoate. ATP + Propanoate <=> Diphosphate + Propionyladenylate (R01354, EC 6.2.1.1). Catalysed by acetyl-CoA synthetase: O23A_p0140.
  Propanoyl phosphate <=> Propanoyl-CoA. Propanoyl-CoA + Orthophosphate <=> Propanoyl phosphate + CoA (R00921, EC 2.3.1.8). Catalysed by phosphate acetyltransferase: O23A_p2775.
  2-Oxobutanoate <=> Propanoyl-CoA. 2-Oxobutanoate + CoA <=> Propanoyl-CoA + Formate (R06987, EC 2.3.1.54). Catalysed by formate C-acetyltransferase: O23A_p1636.
  Thiamin diphosphate + 2-Oxobutanoate => 2-(alpha-Hydroxypropyl)thiamine diphosphate. 2-Oxobutanoate + Thiamin diphosphate <=> 2-(alpha-Hydroxypropyl)thiamine diphosphate + CO2 (R10996, EC 1.2.4.4). Catalysed by 2-oxoisovalerate dehydrogenase E1 component subunit alpha: O23A_p0680; 2-oxoisovalerate dehydrogenase E1 component subunit beta: O23A_p0682.
  2-(alpha-Hydroxypropyl)thiamine diphosphate + Enzyme N6-(lipoyl)lysine <=> Enzyme N6-(S-propyldihydrolipoyl)lysine + Thiamin diphosphate (R10997, EC 1.2.4.4). Catalysed by 2-oxoisovalerate dehydrogenase E1 component subunit alpha: O23A_p0680; 2-oxoisovalerate dehydrogenase E1 component subunit beta: O23A_p0682.
  Enzyme N6-(S-propyldihydrolipoyl)lysine => Enzyme N6-(dihydrolipoyl)lysine + Propanoyl-CoA. Propanoyl-CoA + Enzyme N6-(dihydrolipoyl)lysine <=> CoA + Enzyme N6-(S-propyldihydrolipoyl)lysine (R10998, EC 2.3.1.168). Catalysed by 2-oxoisovalerate dehydrogenase E2 component (dihydrolipoyl transacylase): O23A_p0683.
  Enzyme N6-(dihydrolipoyl)lysine => Enzyme N6-(lipoyl)lysine. Enzyme N6-(dihydrolipoyl)lysine + NAD+ <=> Enzyme N6-(lipoyl)lysine + NADH + H+ (R07618, EC 1.8.1.4). Catalysed by dihydrolipoyl dehydrogenase: O23A_p3211.
  Propanoate <=> Propanoyl phosphate. ATP + Propanoate <=> ADP + Propanoyl phosphate (R01353, EC 2.7.2.1). Catalysed by acetate kinase: O23A_p2774, O23A_p4406.
  Propenoyl-CoA => Propanoyl-CoA. Propanoyl-CoA + NADP+ <=> Propenoyl-CoA + NADPH + H+ (R00919, EC 1.3.1.-). Catalysed by acrylyl-CoA reductase (NADPH): O23A_p3525.
  3-Oxopropanoate <=> beta-Alanine. L-Alanine + 3-Oxopropanoate <=> Pyruvate + beta-Alanine (R00907, EC 2.6.1.18). Catalysed by beta-alanine--pyruvate transaminase: O23A_p3465.
  beta-Alanine <=> 3-Oxopropanoate. beta-Alanine + 2-Oxoglutarate <=> 3-Oxopropanoate + L-Glutamate (R00908, EC 2.6.1.19). Catalysed by 4-aminobutyrate aminotransferase / (S)-3-amino-2-methylpropionate transaminase / 5-aminovalerate transaminase: O23A_p2287.
  Acetyl-CoA => Malonyl-CoA. ATP + Acetyl-CoA + HCO3- <=> ADP + Orthophosphate + Malonyl-CoA (R00742, EC 6.4.1.2). Catalysed by acetyl-CoA carboxylase, biotin carboxylase subunit: O23A_p0137; acetyl-CoA carboxylase carboxyl transferase subunit alpha: O23A_p2427; acetyl-CoA carboxylase carboxyl transferase subunit beta: O23A_p0923; acetyl-CoA carboxylase biotin carboxyl carrier protein: O23A_p0138.
  (S)-Methylmalonate semialdehyde => Propanoyl-CoA. (S)-Methylmalonate semialdehyde + CoA + NAD+ <=> Propanoyl-CoA + CO2 + NADH + H+ (R00935, EC 1.2.1.27). Catalysed by malonate-semialdehyde dehydrogenase (acetylating) / methylmalonate-semialdehyde dehydrogenase: O23A_p1221, O23A_p3464.
  Succinate <=> Succinyl-CoA. ATP + Succinate + CoA <=> ADP + Orthophosphate + Succinyl-CoA (R00405, EC 6.2.1.5). Catalysed by succinyl-CoA synthetase alpha subunit: O23A_p1639; succinyl-CoA synthetase beta subunit: O23A_p1640.
  Glycerone phosphate => Methylglyoxal. Glycerone phosphate <=> Methylglyoxal + Orthophosphate (R01016, EC 4.2.3.3). Catalysed by methylglyoxal synthase: O23A_p3179.
  Methylglyoxal => Hydroxyacetone. Methylglyoxal + NADPH + H+ <=> Hydroxyacetone + NADP+ (R02528, EC 1.1.1.-). Catalysed by NADP-dependent alcohol dehydrogenase: O23A_p3941, O23A_p4167.
  Hydroxyacetone => Propane-1,2-diol. Propane-1,2-diol + NAD+ <=> Hydroxyacetone + NADH + H+ (R10717, EC 1.1.1.6). Catalysed by glycerol dehydrogenase: O23A_p1558, O23A_p3362.
  (S)-Lactaldehyde <=> Methylglyoxal. (S)-Lactaldehyde + NAD+ <=> Methylglyoxal + NADH + H+ (R10715, EC 1.1.1.6). Catalysed by glycerol dehydrogenase: O23A_p1558, O23A_p3362.

Name of this pathway: Propanoate metabolism - Aeromonas salmonicida O23A
KEGG pathway aeo00640
Class: Metabolism > Carbohydrate metabolism

## Modules complete in this genome
  Methylcitrate cycle (M00982)
